Fatty Acid Metabolism in an organism or community that the file does not name
Subsystem of SRR9275041.asm1 (Gibbons-Lab/2021_microbiome_course_data), a genome-scale metabolic model of an organism or community that the file does not name. It holds 66 reactions and 12 genes.
The model file names no subsystems; reactions are grouped by the subsystem or pathway that their identifiers have in BiGG, VMH, KEGG or MetaCyc, so a group may be only a fragment of its pathway.

1. 3 hydroxyacyl CoA dehydratase  3 hydroxyheptanoyl CoA (ECOAH14)
   H2O + Hep 2 enoyl CoA <=> 3 Hydroxyheptanoyl CoA  (cytosol)
   Genes: k141_43_70

2. 3 hydroxyacyl CoA dehydrogenase   3 oxoheptaryl CoA (HACD10i)
   3 Hydroxyheptanoyl CoA + NAD+ => 3 oxoheptanoyl CoA + H+ + NADH  (cytosol)
   Genes: k141_43_70

3. 3 hydroxyacyl CoA dehydratase  3 hydroxynonanoyl CoA (ECOAH15)
   H2O + Nona 2 enoyl CoA <=> 3 Hydroxynonanoyl CoA  (cytosol)
   Genes: k141_43_70

4. 3 hydroxyacyl CoA dehydrogenase  3 oxononaryl CoA (HACD11i)
   3 Hydroxynonanoyl CoA + NAD+ => 3 Oxononanoyl CoA + H+ + NADH  (cytosol)
   Genes: k141_43_70

5. 3 hydroxyacyl CoA dehydratase  3 hydroxyphenyldecanoyl CoA (ECOAH16)
   H2O + Phenyl deca 2 enoyl CoA <=> 3 Hydroxyphenyldecanoyl CoA  (cytosol)
   Genes: k141_43_70

6. 3 hydroxyacyl CoA dehydrogenase  3 oxophenydecanoyl CoA (HACD12i)
   3 Hydroxyphenyldecanoyl CoA + NAD+ => 3 Oxophenyldecanoyl CoA + H+ + NADH  (cytosol)
   Genes: k141_43_70

7. 3 hydroxyacyl CoA dehydratase  3 hydroxyphenylnonanoyl CoA (ECOAH17)
   H2O + Phenyl nona 2 enoyl CoA <=> 3 Hydroxyphenylnonanoyl CoA  (cytosol)
   Genes: k141_43_70

8. 3 hydroxyacyl CoA dehydrogenase  3 oxophenynonanoyl CoA (HACD13i)
   3 Hydroxyphenylnonanoyl CoA + NAD+ => 3 Oxophenylnonanoyl CoA + H+ + NADH  (cytosol)
   Genes: k141_43_70

9. 3 hydroxyacyl CoA dehydratase  3 hydroxyphenyloctanoyl CoA (ECOAH18)
   H2O + Phenyl octa 2 enoyl CoA <=> 3 Hydroxyphenyloctanoyl CoA  (cytosol)
   Genes: k141_43_70

10. 3 hydroxyacyl CoA dehydrogenase  3 oxophenyoctanoyl CoA (HACD14i)
   3 Hydroxyphenyloctanoyl CoA + NAD+ => 3 Oxophenyloctanoyl CoA + H+ + NADH  (cytosol)
   Genes: k141_43_70

11. 3 hydroxyacyl CoA dehydratase  3 hydroxyphenylheptanoyl CoA (ECOAH19)
   H2O + Phenyl hepta 2 enoyl CoA <=> 3 Hydroxyphenylheptanoyl CoA  (cytosol)
   Genes: k141_43_70

12. 3 hydroxyacyl CoA dehydrogenase  3 oxophenyheptanoyl CoA (HACD15i)
   3 Hydroxyphenylheptanoyl CoA + NAD+ => 3 Oxophenylheptanoyl CoA + H+ + NADH  (cytosol)
   Genes: k141_43_70

13. 3 hydroxyacyl CoA dehydratase  3 hydroxyphenylhexanoyl CoA (ECOAH20)
   H2O + Phenyl hexa 2 enoyl CoA <=> 3 Hydroxyphenylhexanoyl CoA  (cytosol)
   Genes: k141_43_70

14. 3 hydroxyacyl CoA dehydrogenase  3 oxophenyhexanoyl CoA (HACD16i)
   3 Hydroxyphenylhexanoyl CoA + NAD+ => 3 Oxophenylhexanoyl CoA + H+ + NADH  (cytosol)
   Genes: k141_43_70

15. 3 hydroxyacyl CoA dehydratase  3 hydroxyphenylpentanoyl CoA (ECOAH21)
   H2O + Phenyl pent 2 enoyl CoA <=> 3 Hydroxyphenylpentanoyl CoA  (cytosol)
   Genes: k141_43_70

16. 3 hydroxyacyl CoA dehydrogenase  3 oxophenypentanoyl CoA (HACD17i)
   3 Hydroxyphenylpentanoyl CoA + NAD+ => 3 Oxophenylpentanoyl CoA + H+ + NADH  (cytosol)
   Genes: k141_43_70

17. 3 hydroxyacyl CoA dehydratase  3 hydroxyphenylbutyryl CoA (ECOAH22)
   H2O + 4 Phenyl but 2 enoyl CoA <=> 3 Hydroxyphenylbutanoyl CoA  (cytosol)
   Genes: k141_43_70

18. 3 hydroxyacyl CoA dehydrogenase  3 oxophenybutyryl CoA (HACD18i)
   3 Hydroxyphenylbutanoyl CoA + NAD+ => 3 Oxophenylbutanoyl CoA + H+ + NADH  (cytosol)
   Genes: k141_43_70

19. 3 hydroxyacyl CoA dehydratase  3 hydroxy 6 acetylthiohexanoyl CoA (ECOAH23)
   6 acetylthiohex 2 enoyl CoA + H2O <=> 3 Hydroxy 6 acetylthiohexanoyl CoA  (cytosol)
   Genes: k141_43_70

20. 3 hydroxyacyl CoA dehydrogenase  3 oxo 6acetylthiohexanoyl CoA (HACD19i)
   3 Hydroxy 6 acetylthiohexanoyl CoA + NAD+ => 3 Oxo 6 acetylthiohexanoyl CoA + H+ + NADH  (cytosol)
   Genes: k141_43_70

21. 3 hydroxyacyl CoA dehydratase  3 hydroxy  7Z  tetradecenyl CoA (ECOAH27)
   S 3 hydroxy 7Z tetradecenyl CoA <=> H2O + Trans cis tetradeca 2 7 dienoyl CoA  (cytosol)
   Genes: k141_43_70

22. Acyl CoA dehydrogenase  cis tetradec 7 enoyl CoA (ACOAD24f)
   FAD + Tetradecenoyl-CoA (n-C14:1CoA) <=> FADH2 + Trans cis tetradeca 2 7 dienoyl CoA  (cytosol)

23. 3 hydroxyacyl CoA dehydratase  3 hydroxy  5Z  dodedecenyl CoA (ECOAH28)
   S 3 hydroxy 5Z dodedecenyl CoA <=> Trans cis dodedeca 2 5 dienoyl CoA + H2O  (cytosol)
   Genes: k141_43_70

24. Acyl CoA dehydrogenase  cis dodedec 5 enoyl CoA  C121d5 (ACOAD25f)
   Cis dodedec 5 enoyl CoA + FAD + H+ <=> Trans cis dodedeca 2 5 dienoyl CoA + FADH2  (cytosol)

25. 3 hydroxyacyl CoA dehydratase  3 hydroxy  5Z  tetradecenyl CoA (ECOAH31)
   3-hydroxy-(5Z)-dodecenoyl-CoA <=> H2O + Trans cis tetradeca 2 5 dienoyl CoA  (cytosol)
   Genes: k141_43_70

26. 3 hydroxyacyl CoA dehydratase  3 hydroxy  5Z 8Z  tetradec dienyl CoA (ECOAH36)
   S 3 hydroxy 5Z 8Z tetradecedienyl CoA <=> H2O + Trans cis cis tetradec 2 5 8 trienoyl CoA  (cytosol)
   Genes: k141_43_70

27. 3 hydroxyacyl CoA dehydratase  3 hydroxy  6Z  dodedecenyl CoA (ECOAH37)
   S 3 hydroxy 6Z dodedecenyl CoA <=> Trans cis dodedec 2 6 dienoyl CoA + H2O  (cytosol)
   Genes: k141_43_70

28. 3 hydroxyacyl CoA dehydratase  3 hydroxy  4Z  decenyl CoA (ECOAH38)
   3 Hydroxy 4Z decenoyl CoA <=> 2 trans 4 cis decadienoyl CoA + H2O  (cytosol)
   Genes: k141_43_70

29. 2 4 dienoyl CoA reductase (24DECOAR)
   2 trans 4 cis decadienoyl CoA + H+ + NADPH => Trans-Dec-2-enoyl-CoA + NADP+  (cytosol)
   Genes: k141_23_176

30. Acyl CoA dehydrogenase  4 cis decenoyl CoA (ACOAD34f)
   4 cis decenoyl CoA + FAD + 2 H+ <=> 2 trans 4 cis decadienoyl CoA + FADH2  (cytosol)

31. Linoleoyl-CoA hydrolase (18:2(9Z,12Z)) (FACOAE1829Z12Z), EC 3.1.2.2
   H2O + Linoleic coenzyme A => CoA + H+ + Linoleic acid (all cis C18:2) n-6  (cytosol)
   Genes: k141_28_41

32. Fatty acid  CoA ligase  tetradecenoate (FACOAL141), EC 6.2.1.3
   ATP + CoA + Tetradecenoate (n-C14:1) => AMP + Diphosphate + Tetradecenoyl-CoA (n-C14:1CoA)  (cytosol)
   Genes: k141_17_12 or k141_23_13 or k141_30_47 or k141_43_200 or k141_6_21

33. Fatty acid  CoA ligase  hexanoate (FACOAL60i)
   ATP + CoA + Hexanoate (n-C6:0) => AMP + Hexanoyl-CoA (n-C6:0CoA) + Diphosphate  (cytosol)

34. 3 hydroxyacyl CoA dehydrogenase  3 oxo  7Z  tetradecenyl CoA (HACD22i)
   S 3 hydroxy 7Z tetradecenyl CoA + NAD+ => 3 oxo 7Z tetradecenyl CoA + H+ + NADH  (cytosol)
   Genes: k141_43_70

35. Acetyl CoA C acyltransferase  cis dodedec 5 enoyl CoA  C121d5 (KAT22)
   3 oxo 7Z tetradecenyl CoA + CoA => Acetyl-CoA + Cis dodedec 5 enoyl CoA  (cytosol)

36. Fatty acid synthase  n C80   lumped reaction (FAS80_L), EC 2.3.1.85
   Acetyl-CoA + 8 H+ + 3 Malonyl CoA + 6 NADPH => 3 CO2 + 4 CoA + 2 H2O + 6 NADP+ + Octanoate (n-C8:0)  (cytosol)
   Genes: k141_61_8 or (k141_45_77 and k141_61_8)

37. Fatty acid synthase  n C100 (FAS100), EC 2.3.1.85
   3 H+ + Malonyl CoA + 2 NADPH + Octanoate (n-C8:0) => CO2 + CoA + Decanoate (n-C10:0) + H2O + 2 NADP+  (cytosol)
   Genes: k141_61_8 or (k141_45_77 and k141_61_8)

38. Fatty acid synthase  n C120 (FAS120), EC 2.3.1.85
   Decanoate (n-C10:0) + 3 H+ + Malonyl CoA + 2 NADPH => CO2 + CoA + Dodecanoate (n-C12:0) + H2O + 2 NADP+  (cytosol)
   Genes: k141_61_8 or (k141_45_77 and k141_61_8)

39. Fatty acid synthase  n C140 (FAS140), EC 2.3.1.85
   Dodecanoate (n-C12:0) + 3 H+ + Malonyl CoA + 2 NADPH => CO2 + CoA + H2O + 2 NADP+ + Tetradecanoate (n-C14:0)  (cytosol)
   Genes: k141_61_8 or (k141_45_77 and k141_61_8)

40. Fatty acid oxidation (tetradecanoate) (FAO1)
   ATP + 7 CoA + 6 FAD + 6 H2O + 6 NAD+ + Tetradecanoate (n-C14:0) => 7 Acetyl-CoA + AMP + 6 FADH2 + 6 H+ + 6 NADH + Diphosphate  (cytosol)
   Genes: k141_43_70

41. Fatty acid synthase  n C160 (FAS160), EC 2.3.1.85
   3 H+ + Malonyl CoA + 2 NADPH + Tetradecanoate (n-C14:0) => CO2 + CoA + H2O + Hexadecanoate (n-C16:0) + 2 NADP+  (cytosol)
   Genes: k141_61_8 or (k141_45_77 and k141_61_8)

42. Fatty acid oxidation (n-C16:0) (FAO2)
   ATP + 8 CoA + 7 FAD + 7 H2O + Hexadecanoate (n-C16:0) + 7 NAD+ => 8 Acetyl-CoA + AMP + 7 FADH2 + 7 H+ + 7 NADH + Diphosphate  (cytosol)
   Genes: k141_43_70

43. Fatty acid synthase  n C180 (FAS180), EC 2.3.1.85
   3 H+ + Hexadecanoate (n-C16:0) + Malonyl CoA + 2 NADPH => CO2 + CoA + H2O + 2 NADP+ + Octadecanoate (n-C18:0)  (cytosol)
   Genes: k141_61_8 or (k141_45_77 and k141_61_8)

44. Fatty acid oxidation (octadecanoate) (FAO3)
   ATP + 9 CoA + 8 FAD + 8 H2O + 8 NAD+ + Octadecanoate (n-C18:0) => 9 Acetyl-CoA + AMP + 8 FADH2 + 8 H+ + 8 NADH + Diphosphate  (cytosol)
   Genes: k141_43_70

45. Fatty acid synthase  n C181 (FAS181)
   4 H+ + Hexadecanoate (n-C16:0) + Malonyl CoA + 3 NADPH + O2 => CO2 + CoA + 3 H2O + 3 NADP+ + Octadecenoate (n-C18:1)  (cytosol)
   Genes: k141_45_77 and k141_61_8

46. FAO10
   ATP + 9 CoA + 7 FAD + 8 H2O + 8 NAD+ + Octadecenoate (n-C18:1) => 9 Acetyl-CoA + AMP + 7 FADH2 + 8 H+ + 8 NADH + Diphosphate  (cytosol)
   Genes: k141_43_70

47. Fatty acid synthase  n C161 (FAS161)
   4 H+ + Malonyl CoA + 3 NADPH + O2 + Tetradecanoate (n-C14:0) => CO2 + CoA + 3 H2O + Hexadecenoate (n-C16:1) + 3 NADP+  (cytosol)
   Genes: k141_45_77 and k141_61_8

48. FAO11
   ATP + 8 CoA + 6 FAD + 7 H2O + Hexadecenoate (n-C16:1) + 7 NAD+ => 8 Acetyl-CoA + AMP + 6 FADH2 + 7 H+ + 7 NADH + Diphosphate  (cytosol)
   Genes: k141_43_70

49. Long-Chain-Fatty-Acid Coenzyme A Ligase (HMR_0188)
   ATP + CoA + Dodecanoate (n-C12:0) => AMP + Dodecanoyl-CoA (n-C12:0CoA) + Diphosphate  (cytosol)
   Genes: k141_17_12 or k141_23_13 or k141_30_47 or k141_43_200 or k141_6_21

50. 3 hydroxyacyl CoA dehydrogenase  3 oxo  5Z  dodedecenyl CoA (HACD23i)
   S 3 hydroxy 5Z dodedecenyl CoA + NAD+ => 3 oxo 5Z dodedecenyl CoA + H+ + NADH  (cytosol)
   Genes: k141_43_70

51. Acetyl CoA C acyltransferase  cis dec 3 enoyl CoA  C101d3 (KAT23)
   3 oxo 5Z dodedecenyl CoA + CoA => Acetyl-CoA + 1-decanoyl-CoA  (cytosol)

52. Decenyl coa cis trans isomerization  cis dec 3 enoyl CoA (23CTI1)
   1-decanoyl-CoA => Trans-Dec-2-enoyl-CoA + H+  (cytosol)
   Genes: k141_43_70

53. 3 hydroxyacyl CoA dehydrogenase  3 oxo  5Z  tetradecenyl CoA (HACD26i)
   3-hydroxy-(5Z)-dodecenoyl-CoA + NAD+ => 3 oxo 5Z tetradecenyl CoA + H+ + NADH  (cytosol)
   Genes: k141_43_70

54. 3 hydroxyacyl CoA dehydrogenase  3 oxo  5Z 8Z  tetradec dienyl CoA (HACD31i)
   S 3 hydroxy 5Z 8Z tetradecedienyl CoA + NAD+ => 3 oxo 5Z 8Z tetradec dienyl CoA + H+ + NADH  (cytosol)
   Genes: k141_43_70

55. Acetyl CoA C acyltransferase  cis cis dodedec 3 6 dienoyl CoA (KAT31)
   3 oxo 5Z 8Z tetradec dienyl CoA + CoA => Acetyl-CoA + Cis cis dodedec 3 6 dienoyl CoA  (cytosol)

56. Cis trans isomerization  cis trans isomerization  3Z 6Z dodec dienoyl CoA (23CTI3)
   Cis cis dodedec 3 6 dienoyl CoA => Trans cis dodedec 2 6 dienoyl CoA  (cytosol)
   Genes: k141_43_70

57. 3 hydroxyacyl CoA dehydrogenase  3 oxo  6Z  dodedecenyl CoA (HACD32i)
   S 3 hydroxy 6Z dodedecenyl CoA + NAD+ => 3 oxo 6Z dodedecenyl CoA + H+ + NADH  (cytosol)
   Genes: k141_43_70

58. Acetyl CoA C acyltransferase  4 cis decenoyl CoA (KAT32)
   3 oxo 6Z dodedecenyl CoA + CoA => Acetyl-CoA + 4 cis decenoyl CoA  (cytosol)

59. 3 hydroxyacyl CoA dehydrogenase  3 oxo  4Z  decenyl CoA (HACD33i)
   3 Hydroxy 4Z decenoyl CoA + NAD+ => 3 oxo 4Z decenoyl CoA + H+ + NADH  (cytosol)
   Genes: k141_43_70

60. Palmitoyl Coenzyme A Hydrolase (HMR_0260)
   H2O + Vaccenyl coenzyme A => CoA + H+ + Vaccenic acid  (cytosol)
   Genes: k141_28_41

61. Malonyl-CoA Decarboxylase cytoplasmic (MCD), EC 4.1.1.9
   H+ + Malonyl CoA => Acetyl-CoA + CO2  (cytosol)
   Genes: k141_61_6 and k141_61_7

62. PLCD
   H2O + Phosphatidyl 1D myo inositol => 1,2-Diacyl-sn-glycerol (dihexadecanoyl, n-C16:0) + H+ + 1D-myo-Inositol 1-phosphate  (cytosol)

63. Fatty acid CoA thioesterase  pentanoate (FACOAE50)
   H2O + Pentanoyl-CoA => CoA + H+ + Pentanoate  (cytosol)
   Genes: k141_28_41

64. Fatty acid  CoA ligase  pentanoate (FACOAL50i)
   ATP + CoA + Pentanoate => AMP + Diphosphate + Pentanoyl-CoA  (cytosol)

65. Fatty acid CoA thioesterase  heptanoate (FACOAE70)
   H2O + Heptanoyl-COA => CoA + H+ + Heptanoate  (cytosol)
   Genes: k141_28_41

66. Acyl-CoA synthetase (7:0) (FACOAL_70_c)
   ATP + CoA + Heptanoate => AMP + Heptanoyl-COA + Diphosphate  (cytosol)
   Genes: k141_23_13 or k141_6_21

Genes: k141_43_70, k141_23_176, k141_28_41, k141_17_12, k141_23_13, k141_30_47, k141_43_200, k141_6_21, k141_61_8, k141_45_77, k141_61_6, k141_61_7